# Metabolic pathways - Escherichia coli P12b (part 9 of 10)
KEGG pathway elp01100
Organism: Escherichia coli P12b (Prokaryotes > Bacteria > Enterobacteria > Escherichia)
Projected from a reference pathway through KEGG orthologs, so not all of it need apply to this organism.

Further reactions:
O-Acetyl-L-serine <=> S-Sulfo-L-cysteine. O-Acetyl-L-serine + Thiosulfate <=> S-Sulfo-L-cysteine + Acetate (R03132, EC 2.5.1.144). Catalysed by S-sulfo-L-cysteine synthase (O-acetyl-L-serine-dependent): cysM (P12B_c2533).
Naringenin <=> Naringenin 7-O-beta-D-glucoside. Naringenin 7-O-beta-D-glucoside + H2O <=> Naringenin + beta-D-Glucose (R13081, EC 3.2.1.21). Catalysed by beta-glucosidase: bglX.
N-Acetylneuraminate <=> N-Acetyl-D-mannosamine. N-Acetylneuraminate <=> N-Acetyl-D-mannosamine + Pyruvate (R01811, EC 4.1.3.3). Catalysed by N-acetylneuraminate lyase: nanA (P12B_c3336).
Tyramine <=> 4-Hydroxyphenylacetaldehyde. Tyramine + H2O + Oxygen <=> 4-Hydroxyphenylacetaldehyde + Ammonia + Hydrogen peroxide (R02382, EC 1.4.3.21). Catalysed by primary-amine oxidase: tynA.
1,3-Diaminopropane <=> 3-Aminopropanal. 1,3-Diaminopropane + Oxygen + H2O <=> 3-Aminopropanal + Ammonia + Hydrogen peroxide (R03139, EC 1.4.3.21). Catalysed by primary-amine oxidase: tynA.
(S)-4-Hydroxymandelonitrile <=> Dhurrin. Dhurrin + H2O <=> (S)-4-Hydroxymandelonitrile + beta-D-Glucose (R10035, EC 3.2.1.21). Catalysed by beta-glucosidase: bglX.
Reduced FMN <=> FMN. Reduced FMN + NADP+ <=> FMN + NADPH + H+ (R05706, EC 1.5.1.38). Catalysed by FMN reductase: ssuE.
Reduced FMN <=> Prenylated FMNH2. Dimethylallyl phosphate + Reduced FMN <=> Prenylated FMNH2 + Orthophosphate (R11225, EC 2.5.1.129). Catalysed by flavin prenyltransferase: ubiX.
L-Ribulose 5-phosphate <=> L-Ribulose. ATP + L-Ribulose <=> ADP + L-Ribulose 5-phosphate (R02439, EC 2.7.1.16). Catalysed by L-ribulokinase: araB.
S-(Hydroxymethyl)glutathione <=> S-Formylglutathione. S-(Hydroxymethyl)glutathione + NAD+ <=> S-Formylglutathione + NADH + H+ (R06983, EC 1.1.1.284). Catalysed by S-(hydroxymethyl)glutathione dehydrogenase / alcohol dehydrogenase: adhC.
S-Formylglutathione <=> Formate. S-Formylglutathione + H2O <=> Formate + Glutathione (R00527, EC 3.1.2.12). Catalysed by S-formylglutathione hydrolase: frmB (P12B_c0377), fghA (P12B_c2248).
Trimethylamine <=> Trimethylamine N-oxide. Trimethylamine + 2 Ferricytochrome c + H2O <=> Trimethylamine N-oxide + 2 Ferrocytochrome c + 2 H+ (R02560, EC 1.7.2.3). Catalysed by trimethylamine-N-oxide reductase (cytochrome c): torA (P12B_c0984); trimethylamine-N-oxide reductase (cytochrome c): torZ (P12B_c1213).
Molybdoenzyme molybdenum cofactor <=> Guanylyl molybdenum cofactor. Molybdoenzyme molybdenum cofactor + GTP <=> Guanylyl molybdenum cofactor + Diphosphate (R11581, EC 2.7.7.77). Catalysed by molybdenum cofactor guanylyltransferase: mobA (P12B_c3974).
Molybdoenzyme molybdenum cofactor <=> Cytidylyl molybdenum cofactor. Molybdoenzyme molybdenum cofactor + CTP <=> Cytidylyl molybdenum cofactor + Diphosphate (R11582, EC 2.7.7.76). Catalysed by molybdenum cofactor cytidylyltransferase: P12B_c2975.
Ureidoacrylate <=> Aminoacrylate. Ureidoacrylate + H2O <=> Aminoacrylate + Carbamate (R09980, EC 3.5.1.110). Catalysed by ureidoacrylate peracid hydrolase: ycdL.
Dopamine <=> 3,4-Dihydroxyphenylacetaldehyde. Dopamine + H2O + Oxygen <=> 3,4-Dihydroxyphenylacetaldehyde + Ammonia + Hydrogen peroxide (R04300, EC 1.4.3.21). Catalysed by primary-amine oxidase: tynA.
5-Oxoproline <=> L-Glutamate. ATP + 5-Oxoproline + 2 H2O <=> ADP + Orthophosphate + L-Glutamate (R00251, EC 3.5.2.9). Catalysed by 5-oxoprolinase (ATP-hydrolysing) subunit B: ybgJ (P12B_c0681); 5-oxoprolinase (ATP-hydrolysing) subunit C: ybgK (P12B_c0682).
Propanoate <=> Propanoyl-CoA. ATP + Propanoate + CoA <=> AMP + Diphosphate + Propanoyl-CoA (R00925, EC 6.2.1.1, 6.2.1.17). Catalysed by acetyl-CoA synthetase: acsA; propionyl-CoA synthetase: prpE (P12B_c0352).
Propanoate <=> Propanoyl-CoA. Acetyl-CoA + Propanoate <=> Acetate + Propanoyl-CoA (R00928, EC 2.8.3.1). Catalysed by propionate CoA-transferase: P12B_c4307.
Propanoate <=> Propanoyl phosphate. ATP + Propanoate <=> ADP + Propanoyl phosphate (R01353, EC 2.7.2.1, 2.7.2.15). Catalysed by acetate kinase: ackA; propionate kinase: tdcD (P12B_c3231).
D-Galactosamine 6-phosphate <=> D-Tagatose 6-phosphate. D-Galactosamine 6-phosphate + H2O <=> D-Tagatose 6-phosphate + Ammonia (R08365, EC 3.5.99.-). Catalysed by D-galactosamine 6-phosphate deaminase/isomerase: agaS (P12B_c3254).
D-Tagatose 6-phosphate <=> D-Tagatose 1,6-bisphosphate. D-Tagatose 6-phosphate + ATP <=> D-Tagatose 1,6-bisphosphate + ADP (R03236, EC 2.7.1.11). Catalysed by 6-phosphofructokinase 1: pfkA; 6-phosphofructokinase 2: pfkB.
D-Tagatose 1,6-bisphosphate <=> D-Glyceraldehyde 3-phosphate. D-Tagatose 1,6-bisphosphate <=> Glycerone phosphate + D-Glyceraldehyde 3-phosphate (R01069, EC 4.1.2.40). Catalysed by tagatose 1,6-diphosphate aldolase GatY/KbaY: gatY (P12B_c2193), agaY (P12B_c3255); D-tagatose-1,6-bisphosphate aldolase subunit GatZ/KbaZ: gatZ (P12B_c2192), kbaZ (P12B_c3247).
D-Tagatose 6-phosphate <=> D-Tagatose 1,6-bisphosphate. CTP + D-Tagatose 6-phosphate <=> CDP + D-Tagatose 1,6-bisphosphate (R03237, EC 2.7.1.11). Catalysed by 6-phosphofructokinase 1: pfkA; 6-phosphofructokinase 2: pfkB.
D-Tagatose 6-phosphate <=> D-Tagatose 1,6-bisphosphate. UTP + D-Tagatose 6-phosphate <=> UDP + D-Tagatose 1,6-bisphosphate (R03238, EC 2.7.1.11). Catalysed by 6-phosphofructokinase 1: pfkA; 6-phosphofructokinase 2: pfkB.
D-Tagatose 6-phosphate <=> D-Tagatose 1,6-bisphosphate. ITP + D-Tagatose 6-phosphate <=> IDP + D-Tagatose 1,6-bisphosphate (R03239, EC 2.7.1.11). Catalysed by 6-phosphofructokinase 1: pfkA; 6-phosphofructokinase 2: pfkB.
myo-Inositol 4-phosphate <=> myo-Inositol. myo-Inositol 4-phosphate + H2O <=> myo-Inositol + Orthophosphate (R01186, EC 3.1.3.25). Catalysed by myo-inositol-1(or 4)-monophosphatase: suhB.
Glycerone <=> Glycerone phosphate. Phosphoenolpyruvate + Glycerone <=> Pyruvate + Glycerone phosphate (R01012, EC 2.7.1.121). Catalysed by phosphoenolpyruvate---glycerone phosphotransferase subunit DhaK: dhaK (P12B_c1935); phosphoenolpyruvate---glycerone phosphotransferase subunit DhaL: dhaL (P12B_c1936); phosphoenolpyruvate---glycerone phosphotransferase subunit DhaM: dhaM (P12B_c1937).
Glycerone <=> Glycerol. Glycerol + NAD+ <=> Glycerone + NADH + H+ (R01034, EC 1.1.1.6). Catalysed by glycerol dehydrogenase: gldA (P12B_c4067).
4-Aminobutyraldehyde <=> 4-Aminobutanoate. 4-Aminobutyraldehyde + NAD+ + H2O <=> 4-Aminobutanoate + NADH + H+ (R02549, EC 1.2.1.19). Catalysed by aminobutyraldehyde dehydrogenase: ydcW.
N-Methylputrescine <=> 1-Methylpyrrolinium. N-Methylputrescine + Oxygen + H+ <=> 1-Methylpyrrolinium + Hydrogen peroxide + Ammonia (R04027, EC 1.4.3.21). Catalysed by primary-amine oxidase: tynA.
Putrescine <=> N-Acetylputrescine. Acetyl-CoA + Putrescine <=> CoA + N-Acetylputrescine (R01154, EC 2.3.1.57). Catalysed by diamine N-acetyltransferase: speG (P12B_c1497).
Putrescine <=> 4-Aminobutyraldehyde. Putrescine + 2-Oxoglutarate <=> 4-Aminobutyraldehyde + L-Glutamate (R01155, EC 2.6.1.82). Catalysed by putrescine aminotransferase: ygjG.
3,4-Dihydroxymandelaldehyde <=> 3,4-Dihydroxyphenylethyleneglycol. 3,4-Dihydroxyphenylethyleneglycol + NAD+ <=> 3,4-Dihydroxymandelaldehyde + NADH + H+ (R04880, EC 1.1.1.1). Catalysed by S-(hydroxymethyl)glutathione dehydrogenase / alcohol dehydrogenase: adhC; acetaldehyde dehydrogenase / alcohol dehydrogenase: adhE; alcohol dehydrogenase, propanol-preferring: adhP; alcohol dehydrogenase: adhB (P12B_c3718).
Creatinine <=> N-Methylhydantoin. Creatinine + H2O <=> N-Methylhydantoin + Ammonia (R02922, EC 3.5.4.21). Catalysed by cytosine/creatinine deaminase: codA.
L-Glutamate 5-semialdehyde <=> L-Glutamate. L-Glutamate 5-semialdehyde + NAD+ + H2O <=> L-Glutamate + NADH + H+ (R00245, EC 1.2.1.88). Catalysed by RHH-type transcriptional regulator, proline utilization regulon repressor / proline dehydrogenase / delta 1-pyrroline-5-carboxylate dehydrogenase: putA.
3'-Phosphoadenylyl sulfate <=> Adenylyl sulfate. 3'-Phosphoadenylyl sulfate + H2O <=> Adenylyl sulfate + Orthophosphate (R00508, EC 3.1.3.7). Catalysed by 3'(2'), 5'-bisphosphate nucleotidase: cysQ (P12B_c4321).
Galactitol <=> Galactitol 1-phosphate. Galactitol + Protein N(pi)-phospho-L-histidine <=> Galactitol 1-phosphate + Protein histidine (R05570, EC 2.7.1.200). Catalysed by galactitol PTS system EIIA component: gatA (P12B_c2191); galactitol PTS system EIIB component: gatB (P12B_c2190); galactitol PTS system EIIC component: gatC (P12B_c2189).
Galactitol 1-phosphate <=> D-Tagatose 6-phosphate. Galactitol 1-phosphate + NAD+ <=> D-Tagatose 6-phosphate + NADH + H+ (R05571, EC 1.1.1.251). Catalysed by galactitol-1-phosphate 5-dehydrogenase: gatD (P12B_c2188).
D-Galactose <=> D-Tagatose (R13545, EC 5.3.1.4). Catalysed by L-arabinose isomerase: araA.
Lactose <=> alpha-D-Glucose + D-Galactose. Lactose + H2O <=> alpha-D-Glucose + D-Galactose (R01678, EC 3.2.1.23). Catalysed by beta-galactosidase: lacZ (P12B_c0362); evolved beta-galactosidase subunit alpha: ebgA (P12B_c3193); evolved beta-galactosidase subunit beta: ebgC (P12B_c3194).
Raffinose <=> Sucrose. Raffinose + H2O <=> D-Galactose + Sucrose (R01103, EC 3.2.1.22). Catalysed by alpha-galactosidase: melA (P12B_c4222).
Melibiose <=> D-Glucose. Melibiose + H2O <=> D-Galactose + D-Glucose (R01101, EC 3.2.1.22). Catalysed by alpha-galactosidase: melA.
D-Gal alpha 1->6D-Gal alpha 1->6D-Glucose <=> D-Galactose. D-Gal alpha 1->6D-Gal alpha 1->6D-Glucose + H2O <=> D-Galactose + Melibiose (R05549, EC 3.2.1.22). Catalysed by alpha-galactosidase: melA.
Raffinose <=> Stachyose. Stachyose + H2O <=> Raffinose + D-Galactose (R03634, EC 3.2.1.22). Catalysed by alpha-galactosidase: melA.
sn-Glycerol 3-phosphate <=> Glycerone phosphate. sn-Glycerol 3-phosphate + NAD+ <=> Glycerone phosphate + NADH + H+ (R00842, EC 1.1.1.94). Catalysed by glycerol-3-phosphate dehydrogenase (NAD(P)+): gpsA (P12B_c3738).
sn-Glycerol 3-phosphate <=> Glycerone phosphate. sn-Glycerol 3-phosphate + NADP+ <=> Glycerone phosphate + NADPH + H+ (R00844, EC 1.1.1.94). Catalysed by glycerol-3-phosphate dehydrogenase (NAD(P)+): gpsA.
sn-Glycerol 3-phosphate <=> Glycerol. ATP + Glycerol <=> ADP + sn-Glycerol 3-phosphate (R00847, EC 2.7.1.30). Catalysed by glycerol kinase: glpK (P12B_c4041).
sn-Glycerol 3-phosphate <=> Glycerone phosphate. sn-Glycerol 3-phosphate + FAD <=> Glycerone phosphate + FADH2 (R00848, EC 1.1.5.3). Catalysed by glycerol-3-phosphate dehydrogenase: glpA (P12B_c2334), glpD (P12B_c3526); glycerol-3-phosphate dehydrogenase subunit B: glpB (P12B_c2335); glycerol-3-phosphate dehydrogenase subunit C: glpC (P12B_c2336).
sn-Glycerol 3-phosphate <=> 1-Acyl-sn-glycerol 3-phosphate. Acyl phosphate + sn-Glycerol 3-phosphate <=> 1-Acyl-sn-glycerol 3-phosphate + Orthophosphate (R12241, EC 2.3.1.275). Catalysed by acyl phosphate:glycerol-3-phosphate acyltransferase: P12B_c3155.
1-Organyl-2-lyso-sn-glycero-3-phosphocholine <=> 1-Radyl-2-acyl-sn-glycero-3-phosphocholine. 1-Radyl-2-acyl-sn-glycero-3-phosphocholine + H2O <=> 1-Organyl-2-lyso-sn-glycero-3-phosphocholine + Carboxylate (R07387, EC 3.1.1.4). Catalysed by phospholipase A1/A2: pldA.
1,2-Diacyl-sn-glycerol <=> Phosphatidate. ATP + 1,2-Diacyl-sn-glycerol <=> ADP + Phosphatidate (R02240, EC 2.7.1.107). Catalysed by diacylglycerol kinase (ATP): dgkA (P12B_c4149).
N-Acetyl-D-glucosamine 6-phosphate <=> D-Glucosamine 6-phosphate. N-Acetyl-D-glucosamine 6-phosphate + H2O <=> D-Glucosamine 6-phosphate + Acetate (R02059, EC 3.5.1.25). Catalysed by N-acetylglucosamine-6-phosphate deacetylase: nagA (P12B_c0648).
N-Acetyl-D-glucosamine 6-phosphate <=> N-Acetyl-D-mannosamine 6-phosphate (R02087, EC 5.1.3.9). Catalysed by N-acylglucosamine-6-phosphate 2-epimerase: yhcJ (P12B_c3334).
N-Acetyl-D-glucosamine 6-phosphate <=> N-Acetylmuramic acid 6-phosphate. (R)-Lactate + N-Acetyl-D-glucosamine 6-phosphate <=> N-Acetylmuramic acid 6-phosphate + H2O (R08555, EC 4.2.1.126). Catalysed by N-acetylmuramic acid 6-phosphate etherase: murQ (P12B_c2540).
Ethylene glycol <=> Glycolaldehyde. Ethylene glycol + NAD+ <=> Glycolaldehyde + NADH + H+ (R01781, EC 1.1.1.77). Catalysed by lactaldehyde reductase: fucO (P12B_c2897).
Phytic acid <=> Inositol 1,2,3,5,6-pentakisphosphate. Phytic acid + H2O <=> Inositol 1,2,3,5,6-pentakisphosphate + Orthophosphate (R03372, EC 3.1.3.26). Catalysed by 4-phytase / acid phosphatase: appA.
Lactosylceramide <=> Globotriaosylceramide. H2O + Globotriaosylceramide <=> D-Galactose + Lactosylceramide (R05961, EC 3.2.1.22). Catalysed by alpha-galactosidase: melA.
5-Dehydro-4-deoxy-D-glucuronate <=> (4S)-4,6-Dihydroxy-2,5-dioxohexanoate (R04383, EC 5.3.1.17). Catalysed by 4-deoxy-L-threo-5-hexosulose-uronate ketol-isomerase: kduI (P12B_c2935).
Ethanolamine <=> Acetaldehyde. Ethanolamine <=> Acetaldehyde + Ammonia (R00749, EC 4.3.1.7). Catalysed by ethanolamine ammonia-lyase large subunit: eutB (P12B_c2552); ethanolamine ammonia-lyase small subunit: eutC (P12B_c2551); ethanolamine utilization protein EutA: eutA (P12B_c2553).
CDP-diacylglycerol <=> Phosphatidylglycerophosphate. CDP-diacylglycerol + sn-Glycerol 3-phosphate <=> CMP + Phosphatidylglycerophosphate (R01801, EC 2.7.8.5). Catalysed by CDP-diacylglycerol---glycerol-3-phosphate 3-phosphatidyltransferase: pgsA (P12B_c1152).
Phosphatidylglycerophosphate <=> Phosphatidylglycerol. Phosphatidylglycerophosphate + H2O <=> Phosphatidylglycerol + Orthophosphate (R02029, EC 3.1.3.27). Catalysed by phosphatidylglycerophosphatase A: pgpA (P12B_c0430); phosphatidylglycerophosphatase B: pgpB (P12B_c1812).
Cardiolipin <=> Phosphatidylglycerol. 2 Phosphatidylglycerol <=> Cardiolipin + Glycerol (R07390, EC 2.7.8.-). Catalysed by cardiolipin synthase A/B: ybhO (P12B_c0779), P12B_c1891.
Cardiolipin <=> Phosphatidylglycerol. Phosphatidylglycerol + Phosphatidylethanolamine <=> Cardiolipin + Ethanolamine (R11062, EC 2.7.8.-). Catalysed by cardiolipin synthase C: ymdC (P12B_c2061).
D-Glucose 6-phosphate <=> D-Glucose. ATP + D-Glucose <=> ADP + D-Glucose 6-phosphate (R00299, EC 2.7.1.2). Catalysed by glucokinase: P12B_c2507.
D-Glucose 6-phosphate <=> D-Fructose 6-phosphate (R00771, EC 5.3.1.9). Catalysed by glucose-6-phosphate isomerase: P12B_c4131.
Lactosylceramide <=> Glucosylceramide. Lactosylceramide + H2O <=> Glucosylceramide + D-Galactose (R03355, EC 3.2.1.23). Catalysed by beta-galactosidase: lacZ.
Glutathione <=> Cys-Gly. Glutathione + H2O <=> Cys-Gly + L-Glutamate (R00494, EC 3.4.19.13). Catalysed by gamma-glutamyltranspeptidase / glutathione hydrolase: P12B_c3545.
Cys-Gly <=> Glycine + L-Cysteine. Cys-Gly + H2O <=> L-Cysteine + Glycine (R00899, EC 3.4.11.1, 3.4.11.2, 3.4.11.23, 3.4.13.-). Catalysed by leucyl aminopeptidase: pepA (P12B_c4367); aminopeptidase N: pepN (P12B_c0919); dipeptidase D: pepD (P12B_c0265); PepB aminopeptidase: pepB (P12B_c2623).
Glutathione <=> (5-L-Glutamyl)-L-amino acid. Glutathione + L-Amino acid <=> Cys-Gly + (5-L-Glutamyl)-L-amino acid (R01262, EC 2.3.2.2). Catalysed by gamma-glutamyltranspeptidase / glutathione hydrolase: P12B_c3545.
Glutathione <=> R-S-Glutathione. RX + Glutathione <=> Halide + R-S-Glutathione (R03522, EC 2.5.1.18). Catalysed by glutathione S-transferase: P12B_c0823, P12B_c1446, P12B_c2394.
R-S-Glutathione <=> R-S-Cysteinylglycine. R-S-Glutathione + H2O <=> R-S-Cysteinylglycine + L-Glutamate (R03916, EC 2.3.2.2). Catalysed by gamma-glutamyltranspeptidase / glutathione hydrolase: P12B_c3545.
R-S-Cysteinylglycine <=> S-Substituted L-cysteine. R-S-Cysteinylglycine + H2O <=> S-Substituted L-cysteine + Glycine (R04951, EC 3.4.11.1, 3.4.11.2, 3.4.11.23, 3.4.13.-). Catalysed by leucyl aminopeptidase: pepA; aminopeptidase N: pepN; dipeptidase D: pepD; PepB aminopeptidase: pepB.
Glutathione disulfide <=> Glutathione. 2 Glutathione + NADP+ <=> Glutathione disulfide + NADPH + H+ (R00115, EC 1.8.1.7). Catalysed by glutathione reductase (NADPH): P12B_c3630.
Glutathione <=> 5-Oxoproline + Cys-Gly. Glutathione <=> Cys-Gly + 5-Oxoproline (R11861, EC 4.3.2.7). Catalysed by glutathione-specific gamma-glutamylcyclotransferase: chaC (P12B_c1917).
Glutathione disulfide <=> Glutathione. Hydrogen peroxide + 2 Glutathione <=> Glutathione disulfide + 2 H2O (R00274, EC 1.11.1.9). Catalysed by glutathione peroxidase: btuE (P12B_c1373).
L-Fucose <=> L-Fuculose (R03163, EC 5.3.1.25, 5.3.1.3). Catalysed by L-fucose/D-arabinose isomerase: fucI (P12B_c2901).
L-Fuculose <=> L-Fuculose 1-phosphate. ATP + L-Fuculose <=> ADP + L-Fuculose 1-phosphate (R03241, EC 2.7.1.51). Catalysed by L-fuculokinase: fucK (P12B_c2902).
L-Fuculose 1-phosphate <=> Glycerone phosphate. L-Fuculose 1-phosphate <=> Glycerone phosphate + (S)-Lactaldehyde (R02262, EC 4.1.2.17). Catalysed by L-fuculose-phosphate aldolase: fucA.
(R)-Malate <=> Pyruvate. (R)-Malate + NAD+ <=> Pyruvate + CO2 + NADH + H+ (R00215, EC 1.1.1.83). Catalysed by tartrate dehydrogenase/decarboxylase / D-malate dehydrogenase: ttuC (P12B_c1281).
(R,R)-Tartaric acid <=> Oxaloacetate. (R,R)-Tartaric acid <=> Oxaloacetate + H2O (R00339, EC 4.2.1.32). Catalysed by L(+)-tartrate dehydratase alpha subunit: ddtA (P12B_c3157); L(+)-tartrate dehydratase beta subunit: ttdB (P12B_c3158).
4-Hydroxy-2-oxoglutarate <=> Glyoxylate. 4-Hydroxy-2-oxoglutarate <=> Pyruvate + Glyoxylate (R00470, EC 4.1.3.42). Catalysed by 2-dehydro-3-deoxyphosphogluconate aldolase / (4S)-4-hydroxy-2-oxoglutarate aldolase: P12B_c1235.
L-Asparagine <=> L-Aspartate. ATP + L-Aspartate + Ammonia <=> AMP + Diphosphate + L-Asparagine (R00483, EC 6.3.1.1). Catalysed by aspartate--ammonia ligase: asnA (P12B_c3883).
L-Asparagine <=> L-Aspartate. L-Asparagine + H2O <=> L-Aspartate + Ammonia (R00485, EC 3.5.1.1). Catalysed by L-asparaginase: ansA (P12B_c1313), ansB (P12B_c3045); L-asparaginase / beta-aspartyl-peptidase: ybiK (P12B_c0813).
L-Asparagine <=> L-Aspartate. ATP + L-Aspartate + L-Glutamine + H2O <=> AMP + Diphosphate + L-Asparagine + L-Glutamate (R00578, EC 6.3.5.4). Catalysed by asparagine synthase (glutamine-hydrolysing): asnB (P12B_c0645).
ITP <=> IMP. ITP + H2O <=> IMP + Diphosphate (R00720, EC 3.6.1.66). Catalysed by XTP/dITP diphosphohydrolase: yggV; nucleoside triphosphate diphosphatase: mazG.
ITP <=> IDP. ATP + IDP <=> ADP + ITP (R00722, EC 2.7.4.6). Catalysed by nucleoside-diphosphate kinase: P12B_c2618.
Ethanol <=> Acetaldehyde. Ethanol + NADP+ <=> Acetaldehyde + NADPH + H+ (R00746, EC 1.1.1.2). Catalysed by alcohol/geraniol dehydrogenase (NADP+): yjgB (P12B_c4376); alcohol dehydrogenase (NADP+): yahK (P12B_c0344).
Ethanol <=> Acetaldehyde. Ethanol + NAD+ <=> Acetaldehyde + NADH + H+ (R00754, EC 1.1.1.1). Catalysed by S-(hydroxymethyl)glutathione dehydrogenase / alcohol dehydrogenase: adhC; alcohol dehydrogenase: eutG (P12B_c2555); acetaldehyde dehydrogenase / alcohol dehydrogenase: adhE; alcohol dehydrogenase, propanol-preferring: adhP; alcohol dehydrogenase: adhB.
Maltose 6'-phosphate <=> D-Glucose 6-phosphate. H2O + Maltose 6'-phosphate <=> D-Glucose + D-Glucose 6-phosphate (R00838, EC 3.2.1.122). Catalysed by maltose-6'-phosphate glucosidase: glvA.
D-Sorbitol <=> D-Fructose. D-Sorbitol + NAD+ <=> D-Fructose + NADH + H+ (R00875, EC 1.1.1.14). Catalysed by L-iditol 2-dehydrogenase: ydjJ.
D-Ribose <=> D-Ribose 5-phosphate. ATP + D-Ribose <=> ADP + D-Ribose 5-phosphate (R01051, EC 2.7.1.15). Catalysed by ribokinase: rbsK (P12B_c3891).
ADP-ribose <=> D-Ribose 5-phosphate. ADP-ribose + H2O <=> AMP + D-Ribose 5-phosphate (R01054, EC 3.6.1.13, 3.6.1.-). Catalysed by ADP-ribose diphosphatase: nudF (P12B_c3134); ADP compounds hydrolase: nudE (P12B_c3496).
Butanal <=> Butanoyl-CoA. Butanal + CoA + NAD+ <=> Butanoyl-CoA + NADH + H+ (R01172, EC 1.2.1.10). Catalysed by acetaldehyde dehydrogenase / alcohol dehydrogenase: adhE; acetaldehyde dehydrogenase: mhpF.
2-Oxosuccinamate <=> Oxaloacetate. 2-Oxosuccinamate + H2O <=> Oxaloacetate + Ammonia (R00348, EC 3.5.1.3). Catalysed by omega-amidase: yafV.
Phenyllactate <=> Phenylpyruvate. Phenyllactate + NAD+ <=> Phenylpyruvate + NADH + H+ (R01370, EC 1.1.1.237). Catalysed by hydroxycarboxylate dehydrogenase B: ybiC (P12B_c0790).
Phenyllactate <=> Phenylpyruvate. Phenyllactate + NADP+ <=> Phenylpyruvate + NADPH + H+ (R01371, EC 1.1.1.237). Catalysed by hydroxycarboxylate dehydrogenase B: ybiC.
Acyl-[acyl-carrier protein] <=> trans-2,3-Dehydroacyl-[acyl-carrier protein]. Acyl-[acyl-carrier protein] + NADP+ <=> trans-2,3-Dehydroacyl-[acyl-carrier protein] + NADPH + H+ (R01404, EC 1.3.1.10). Catalysed by enoyl-[acyl-carrier protein] reductase I: fabI.
5-Methylcytosine <=> Thymine. 5-Methylcytosine + H2O <=> Thymine + Ammonia (R01411, EC 3.5.4.1). Catalysed by cytosine/creatinine deaminase: codA.
2-Dehydro-3-deoxy-D-xylonate <=> Pyruvate. 2-Dehydro-3-deoxy-D-xylonate <=> Pyruvate + Glycolaldehyde (R01782, EC 4.1.2.28). Catalysed by 2-dehydro-3-deoxy-D-pentonate aldolase: dapA (P12B_c4277).
D-Xylose <=> D-Xylulose (R01432, EC 5.3.1.5). Catalysed by xylose isomerase: xylA.
Cob(I)alamin <=> Cobamide coenzyme. ATP + Cob(I)alamin <=> Triphosphate + Cobamide coenzyme (R01492, EC 2.5.1.154, 2.5.1.17). Catalysed by ethanolamine utilization cobalamin adenosyltransferase: eutT (P12B_c2561); cob(I)alamin adenosyltransferase: btuR.
Deoxycytidine <=> dCMP. dCMP + H2O <=> Deoxycytidine + Orthophosphate (R01664, EC 3.1.3.5, 3.1.3.89, 3.1.3.-). Catalysed by 5'-nucleotidase: nagD; 5'/3'-nucleotidase: surE; 5'-deoxynucleotidase: yfbR; pyrimidine 5'-nucleotidase: yjjG; 5'-nucleotidase / UDP-sugar diphosphatase: ushA.
Butanoic acid <=> Butanoyl-CoA. Butanoyl-CoA + Acetate <=> Butanoic acid + Acetyl-CoA (R01179, EC 2.8.3.8). Catalysed by acetate CoA/acetoacetate CoA-transferase alpha subunit: atoD; acetate CoA/acetoacetate CoA-transferase beta subunit: atoA; acetate CoA-transferase: P12B_c1389.
Pyridoxal <=> Pyridoxine. Pyridoxine + NADP+ <=> Pyridoxal + NADPH + H+ (R01708, EC 1.1.1.65). Catalysed by pyridoxine 4-dehydrogenase: ydbC (P12B_c1720).
Pyridoxal <=> Pyridoxamine. Pyridoxamine + H2O + Oxygen <=> Pyridoxal + Ammonia + Hydrogen peroxide (R01710, EC 1.4.3.5). Catalysed by pyridoxamine 5'-phosphate oxidase: pdxH.
Pyridoxal <=> Pyridoxine. Pyridoxine + Oxygen <=> Pyridoxal + Hydrogen peroxide (R01711, EC 1.4.3.5). Catalysed by pyridoxamine 5'-phosphate oxidase: pdxH.
(R)-S-Lactoylglutathione <=> (R)-Lactate. (R)-S-Lactoylglutathione + H2O <=> Glutathione + (R)-Lactate (R01736, EC 3.1.2.6). Catalysed by hydroxyacylglutathione hydrolase: gloB (P12B_c0195), P12B_c0914.
2-Keto-D-gluconic acid <=> D-Gluconic acid. D-Gluconic acid + NADP+ <=> 2-Keto-D-gluconic acid + NADPH + H+ (R01739, EC 1.1.1.215). Catalysed by glyoxylate/hydroxypyruvate/2-ketogluconate reductase: tkrA.
O-Acetyl-L-homoserine <=> L-Homoserine. Acetyl-CoA + L-Homoserine <=> CoA + O-Acetyl-L-homoserine (R01776, EC 2.3.1.31). Catalysed by homoserine O-succinyltransferase/O-acetyltransferase: metA.
Quinate <=> 3-Dehydroquinate. Quinate + NAD+ <=> 3-Dehydroquinate + NADH + H+ (R01872, EC 1.1.1.282). Catalysed by quinate/shikimate dehydrogenase: aroE.
Glutathionylspermidine <=> Spermidine + Glutathione. ATP + Glutathione + Spermidine <=> ADP + Orthophosphate + Glutathionylspermidine (R01917, EC 6.3.1.8). Catalysed by glutathionylspermidine amidase/synthetase: P12B_c3091.
Glutathionylspermidine <=> Spermidine + Glutathione. Glutathionylspermidine + H2O <=> Glutathione + Spermidine (R01918, EC 3.5.1.78). Catalysed by glutathionylspermidine amidase/synthetase: P12B_c3091.
O-Acetyl-L-homoserine <=> L-Homocysteine. O-Acetyl-L-homoserine + Thiosulfate + Thioredoxin + H+ <=> L-Homocysteine + Sulfite + Thioredoxin disulfide + Acetate (R02026). Catalysed by cystathionine gamma-synthase: metB.
Mannitol <=> D-Mannitol 1-phosphate. D-Mannitol 1-phosphate + H2O <=> Mannitol + Orthophosphate (R02167, EC 3.1.3.22). Catalysed by mannitol-1-/sugar-/sorbitol-6-phosphatase: yfbT (P12B_c2387); mannitol-1-/sugar-/sorbitol-6-/2-deoxyglucose-6-phosphatase: yniC (P12B_c1356).
D-Mannitol 1-phosphate <=> D-Fructose 6-phosphate. D-Mannitol 1-phosphate + NAD+ <=> D-Fructose 6-phosphate + NADH + H+ (R00758, EC 1.1.1.17). Catalysed by mannitol-1-phosphate 5-dehydrogenase: mtlD (P12B_c3729).
Propane-1,2-diol <=> (S)-Lactaldehyde. Propane-1,2-diol + NAD+ <=> (S)-Lactaldehyde + NADH + H+ (R02257, EC 1.1.1.77). Catalysed by lactaldehyde reductase: fucO.
(S)-Lactaldehyde <=> (S)-Lactate. (S)-Lactaldehyde + NAD+ + H2O <=> (S)-Lactate + NADH + H+ (R01446, EC 1.2.1.22). Catalysed by lactaldehyde dehydrogenase / glycolaldehyde dehydrogenase: aldA.
(S)-Lactaldehyde <=> Methylglyoxal. (S)-Lactaldehyde + NAD+ <=> Methylglyoxal + NADH + H+ (R10715, EC 1.1.1.6). Catalysed by glycerol dehydrogenase: gldA.
Arachidonate <=> Phosphatidylcholine. Phosphatidylcholine + H2O <=> 1-Acyl-sn-glycero-3-phosphocholine + Arachidonate (R01317, EC 3.1.1.4). Catalysed by phospholipase A1/A2: pldA.
Nicotinamide-beta-riboside <=> Nicotinamide. Nicotinamide-beta-riboside + Orthophosphate <=> Nicotinamide + alpha-D-Ribose 1-phosphate (R02294, EC 2.4.2.1). Catalysed by purine-nucleoside phosphorylase: xapA; purine-nucleoside phosphorylase: deoD.
Nicotinamide-beta-riboside <=> Nicotinamide D-ribonucleotide. Nicotinamide D-ribonucleotide + H2O <=> Nicotinamide-beta-riboside + Orthophosphate (R02323, EC 3.1.3.5). Catalysed by 5'-nucleotidase: nagD; 5'/3'-nucleotidase: surE; 5'-nucleotidase / UDP-sugar diphosphatase: ushA.
Nicotinamide D-ribonucleotide <=> NAD+. NAD+ + H2O <=> AMP + Nicotinamide D-ribonucleotide (R00103, EC 3.6.1.22, 3.6.1.9). Catalysed by NAD+ diphosphatase: nudC; nucleoside triphosphate diphosphatase: mazG.
Nicotinamide D-ribonucleotide <=> NAD+. ATP + Nicotinamide D-ribonucleotide <=> Diphosphate + NAD+ (R00137, EC 2.7.7.1, 2.7.7.18). Catalysed by nicotinate-nucleotide adenylyltransferase: nadD; HTH-type transcriptional regulator, transcriptional repressor of NAD biosynthesis genes: nadR.
Nicotinamide D-ribonucleotide <=> Nicotinate D-ribonucleotide. Nicotinamide D-ribonucleotide + H2O <=> Nicotinate D-ribonucleotide + Ammonia (R02322, EC 3.5.1.42). Catalysed by nicotinamide-nucleotide amidase: ygaD (P12B_c2801).
Nicotinamide-beta-riboside <=> Nicotinamide D-ribonucleotide. ATP + Nicotinamide-beta-riboside <=> ADP + Nicotinamide D-ribonucleotide (R02324, EC 2.7.1.22). Catalysed by HTH-type transcriptional regulator, transcriptional repressor of NAD biosynthesis genes: nadR.
L-Rhamnose <=> L-Rhamnulose (R02437, EC 5.3.1.14). Catalysed by L-rhamnose isomerase: rhaA (P12B_c4020).
L-Rhamnulose 1-phosphate <=> Glycerone phosphate. L-Rhamnulose 1-phosphate <=> Glycerone phosphate + (S)-Lactaldehyde (R02263, EC 4.1.2.19). Catalysed by rhamnulose-1-phosphate aldolase: rhaD.
L-Rhamnonate <=> 2-Dehydro-3-deoxy-L-rhamnonate. L-Rhamnonate <=> 2-Dehydro-3-deoxy-L-rhamnonate + H2O (R03774, EC 4.2.1.90). Catalysed by L-rhamnonate dehydratase: P12B_c2341.
2-Dehydro-3-deoxy-L-rhamnonate <=> (S)-Lactaldehyde. 2-Dehydro-3-deoxy-L-rhamnonate <=> (S)-Lactaldehyde + Pyruvate (R02261, EC 4.1.2.53). Catalysed by 2-dehydro-3-deoxy-L-rhamnonate aldolase: P12B_c2339.
Deoxycytidine <=> Deoxyuridine. Deoxycytidine + H2O <=> Deoxyuridine + Ammonia (R02485, EC 3.5.4.5). Catalysed by cytidine deaminase: P12B_c2238.
Deoxyuridine <=> dUMP. ATP + Deoxyuridine <=> ADP + dUMP (R02099, EC 2.7.1.21). Catalysed by thymidine kinase: P12B_c1901.
